Glycerophospholipid metabolism in Lachnoclostridium nov ERR1203968
Subsystem of AGORA2 Lachnoclostridium nov ERR1203968, a genome-scale metabolic model of Lachnoclostridium nov ERR1203968, version 2.01. It holds 135 reactions and 15 genes.
Reactions are grouped by the subsystem they have in other AGORA2 strains.

1. 14-methyl-hexa-decanoyl-ACP[acyl-carrier-protein] transferase (AIHPDCOATA), EC 2.3.1.180
   14-methyl-hexa-decanoyl-ACP + CoA ⇌ acyl carrier protein + fa12coa,Anteiso-C17:0 CoA Anteisoheptadecanoyl-CoA  (cytoplasm)
   Genes: ERR1203968.contigs.RAST.CDS.1817

2. 2-methylbutanoyl-CoA[acyl-carrier-protein] transferase (2MBCOATA), EC 2.3.1.180
   2-methylbutanoyl-CoA(4-) + acyl carrier protein ⇌ 2-methylbutanoyl-ACP,2-methylbutyryl-ACP + CoA  (cytoplasm)
   Genes: ERR1203968.contigs.RAST.CDS.1817

3. 12-methyl-tetra-decanoyl-ACP[acyl-carrier-protein] transferase (AIPDCOATA), EC 2.3.1.180
   12-methyl-tetra-decanoyl-ACP + CoA ⇌ acyl carrier protein + fa4coa,Anteiso-C15:0 CoA Anteisopentadecanoyl-CoA  (cytoplasm)
   Genes: ERR1203968.contigs.RAST.CDS.1817

4. 2-methylpropionyl-CoA[acyl-carrier-protein] transferase (IBCOATA), EC 2.3.1.180
   acyl carrier protein + isobutyryl-CoA(4-) ⇌ 2-methylpropionyl-ACP,isobutyryl-ACP + CoA  (cytoplasm)
   Genes: ERR1203968.contigs.RAST.CDS.1817

5. 14-methyl-pentadecanoyl-ACP[acyl-carrier-protein] transferase (IHDCOATA), EC 2.3.1.180
   14-methyl-pentadecanoyl-ACP + CoA ⇌ acyl carrier protein + fa6coa,Iso-C16:0 CoA Isohexadecanoyl-CoA  (cytoplasm)
   Genes: ERR1203968.contigs.RAST.CDS.1817

6. 15-methyl-hexa-decanoyl-ACP[acyl-carrier-protein] transferase (IHPDCOATA), EC 2.3.1.180
   15-methyl-hexa-decanoyl-ACP + CoA ⇌ acyl carrier protein + fa11coa, Iso-C17:0 CoA Isoheptadecanoyl-CoA  (cytoplasm)
   Genes: ERR1203968.contigs.RAST.CDS.1817

7. 13-methyl-tetra-decanoyl-ACP[acyl-carrier-protein] transferase (IPDCOATA), EC 2.3.1.180
   13-methyl-tetra-decanoyl-ACP + CoA ⇌ acyl carrier protein + fa3coa,Iso-C15:0 CoA Isopentadecanoyl-CoA  (cytoplasm)
   Genes: ERR1203968.contigs.RAST.CDS.1817

8. 12-methyl-tridecanoyl-ACP[acyl-carrier-protein] transferase (ITDCOATA), EC 2.3.1.180
   12-methyl-tridecanoyl-ACP + CoA ⇌ acyl carrier protein + fa1coa,Iso-C14:0 CoA Isotetradecanoyl-CoA  (cytoplasm)
   Genes: ERR1203968.contigs.RAST.CDS.1817

9. 3-methylbutanoyl-CoA[acyl-carrier-protein] transferase (IVCOATA), EC 2.3.1.180
   acyl carrier protein + Isovaleryl-CoA ⇌ 3-methylbutanoyl-ACP,isovaleryl-ACP + CoA  (cytoplasm)
   Genes: ERR1203968.contigs.RAST.CDS.1817

10. hexadecanoyl-ACP[acyl-carrier-protein] transferase (PMTCOATA), EC 2.3.1.180
   CoA + Palmitoyl-ACP (n-C16:0ACP) ⇌ acyl carrier protein + Palmitoyl-CoA (n-C16:0CoA)  (cytoplasm)
   Genes: ERR1203968.contigs.RAST.CDS.1817

11. stearyl-ACP[acyl-carrier-protein] transferase (STCOATA), EC 2.3.1.180
   CoA + Octadecanoyl-ACP (n-C18:0ACP) ⇌ acyl carrier protein + Stearoyl-CoA (n-C18:0CoA)  (cytoplasm)
   Genes: ERR1203968.contigs.RAST.CDS.1817

12. tetradecanoyl-ACP[acyl-carrier-protein] transferase (TDCOATA), EC 2.3.1.180
   CoA + Myristoyl-ACP (n-C14:0ACP) ⇌ acyl carrier protein + Tetradecanoyl-CoA (n-C14:0CoA)  (cytoplasm)
   Genes: ERR1203968.contigs.RAST.CDS.1817

13. myristoyl-1-acylglycerol-3-phosphate O-acyltransferase (ACOAAGPAT140), EC 2.3.1.51
   1-tetradecanoyl-sn-glycerol 3-phosphate + Tetradecanoyl-CoA (n-C14:0CoA) → CoA + 1,2-ditetradecanoyl-sn-glycerol 3-phosphate  (cytoplasm)
   Genes: ERR1203968.contigs.RAST.CDS.1596 or ERR1203968.contigs.RAST.CDS.682

14. CDP-diacylglycerol synthetase (n-C14:0) (DASYN140), EC 2.7.7.41
   CTP + H+ + 1,2-ditetradecanoyl-sn-glycerol 3-phosphate → CDP-1,2-ditetradecanoylglycerol + Diphosphate  (cytoplasm)
   Genes: ERR1203968.contigs.RAST.CDS.728

15. Phosphatidylglycerol synthase (n-C14:0) (PGSA140), EC 2.7.8.5
   CDP-1,2-ditetradecanoylglycerol + Glycerol 3-phosphate → CMP + H+ + Phosphatidylglycerophosphate (ditetradecanoyl, n-C14:0)  (cytoplasm)
   Genes: ERR1203968.contigs.RAST.CDS.1789 or ERR1203968.contigs.RAST.CDS.2997

16. stearoyl-1-acylglycerol-3-phosphate O-acyltransferase (ACOAAGPAT180), EC 2.3.1.51
   1-octadecanoyl-sn-glycerol 3-phosphate + Stearoyl-CoA (n-C18:0CoA) → CoA + 1,2-dioctadecanoyl-sn-glycerol 3-phosphate  (cytoplasm)
   Genes: ERR1203968.contigs.RAST.CDS.1596 or ERR1203968.contigs.RAST.CDS.682

17. CDP-diacylglycerol synthetase (n-C18:0) (DASYN180), EC 2.7.7.41
   CTP + H+ + 1,2-dioctadecanoyl-sn-glycerol 3-phosphate → CDP-1,2-dioctadecanoylglycerol + Diphosphate  (cytoplasm)
   Genes: ERR1203968.contigs.RAST.CDS.728

18. Phosphatidylglycerol synthase (n-C18:0) (PGSA180), EC 2.7.8.5
   CDP-1,2-dioctadecanoylglycerol + Glycerol 3-phosphate → CMP + H+ + Phosphatidylglycerophosphate (dioctadecanoyl, n-C18:0)  (cytoplasm)
   Genes: ERR1203968.contigs.RAST.CDS.2997 or ERR1203968.contigs.RAST.CDS.1789

19. phosphatidylglycerol phosphate phosphatase (n-C18:0) (PGPP180), EC 3.1.3.27
   H2O + Phosphatidylglycerophosphate (dioctadecanoyl, n-C18:0) → Phosphatidylglycerol (dioctadecanoyl, n-C18:0) + phosphate  (cytoplasm)

20. stearoyl-cardiolipin synthase (CLPNS180), EC 2.7.8.-
   2 Phosphatidylglycerol (dioctadecanoyl, n-C18:0) ⇌ cardiolipin (tetraoctadecanoyl, n-C18:0) + Glycerol  (cytoplasm)
   Genes: ERR1203968.contigs.RAST.CDS.2912 or ERR1203968.contigs.RAST.CDS.521

21. myristoyl-cardiolipin synthase (CLPNS140), EC 2.7.8.-
   2 Phosphatidylglycerol (ditetradecanoyl, n-C14:0) ⇌ cardiolipin (tetratetradecanoyl, n-C14:0) + Glycerol  (cytoplasm)
   Genes: ERR1203968.contigs.RAST.CDS.521 or ERR1203968.contigs.RAST.CDS.2912

22. palmitoyl-cardiolipin synthase (CLPNS160), EC 2.7.8.-
   2 Phosphatidylglycerol (dihexadecanoyl, n-C16:0) ⇌ cardiolipin (tetrahexadecanoyl, n-C16:0) + Glycerol  (cytoplasm)
   Genes: ERR1203968.contigs.RAST.CDS.2912 or ERR1203968.contigs.RAST.CDS.521

23. anteisopentadecanoyl-cardiolipin synthase (CLPNSAI15), EC 2.7.8.-
   2 Phosphatidylglycerol (12-methyl-tetradecanoyl, anteiso-C15) ⇌ cardiolipin (12-methyl-tetradecanoyl, anteiso-C15) + Glycerol  (cytoplasm)
   Genes: ERR1203968.contigs.RAST.CDS.521 or ERR1203968.contigs.RAST.CDS.2912

24. anteisoheptadecanoyl-cardiolipin synthase (CLPNSAI17), EC 2.7.8.-
   2 Phosphatidylglycerol (14-methyl-hexadecanoyl, anteiso-C17) ⇌ cardiolipin (14-methyl-hexadecanoyl, anteiso-C17) + Glycerol  (cytoplasm)
   Genes: ERR1203968.contigs.RAST.CDS.521 or ERR1203968.contigs.RAST.CDS.2912

25. isotetradecanoyl-cardiolipin synthase (CLPNSI14), EC 2.7.8.-
   2 Phosphatidylglycerol (12-methyltridecanoyl, iso-C14) ⇌ cardiolipin (12-methyl-tridecanoyl, iso-C14) + Glycerol  (cytoplasm)
   Genes: ERR1203968.contigs.RAST.CDS.521 or ERR1203968.contigs.RAST.CDS.2912

26. isopentadecanoyl-cardiolipin synthase (CLPNSI15), EC 2.7.8.-
   2 Phosphatidylglycerol (13-methyltetradecanoyl, iso-C15) ⇌ cardiolipin (13-methyl-tetradecanoyl, iso-C15) + Glycerol  (cytoplasm)
   Genes: ERR1203968.contigs.RAST.CDS.2912 or ERR1203968.contigs.RAST.CDS.521

27. isohexadecanoyl-cardiolipin synthase (CLPNSI16), EC 2.7.8.-
   2 Phosphatidylglycerol (14-methylpentadecanoyl, iso-C16) ⇌ cardiolipin (14-methyl-pentadecanoyl, iso-C16) + Glycerol  (cytoplasm)
   Genes: ERR1203968.contigs.RAST.CDS.521 or ERR1203968.contigs.RAST.CDS.2912

28. isoheptadecanoyl-cardiolipin synthase (CLPNSI17), EC 2.7.8.-
   2 Phosphatidylglycerol (15-methyl-hexadecanoyl, iso-C17) ⇌ cardiolipin (15-methyl-hexadecanoyl, iso-C17) + Glycerol  (cytoplasm)
   Genes: ERR1203968.contigs.RAST.CDS.521 or ERR1203968.contigs.RAST.CDS.2912

29. Glycerol Kinase (GLYK), EC 2.7.1.30
   ATP + Glycerol → ADP + Glycerol 3-phosphate + H+  (cytoplasm)
   Genes: ERR1203968.contigs.RAST.CDS.807

30. glycerol-3-phosphate acyltransferase (C12:0) (G3PAT120), EC 2.3.1.15
   Dodecanoyl-ACP (n-C12:0ACP) + Glycerol 3-phosphate → 1-acyl-sn-glycerol 3-phosphate(2-) + acyl carrier protein  (cytoplasm)
   Genes: ERR1203968.contigs.RAST.CDS.2687 and ERR1203968.contigs.RAST.CDS.2379

31. 1-tetradecanoyl-sn-glycerol 3-phosphate O-acyltransferase (n-C12:0) (AGPAT120), EC 2.3.1.51
   1-acyl-sn-glycerol 3-phosphate(2-) + Dodecanoyl-ACP (n-C12:0ACP) → acyl carrier protein + 1,2-didodecanoyl-sn-glycerol 3-phosphate  (cytoplasm)
   Genes: ERR1203968.contigs.RAST.CDS.1596 or ERR1203968.contigs.RAST.CDS.682

32. CDP-diacylglycerol synthetase (n-C12:0) (DASYN120), EC 2.7.7.41
   CTP + H+ + 1,2-didodecanoyl-sn-glycerol 3-phosphate → CDP-1,2-didodecanoylglycerol + Diphosphate  (cytoplasm)
   Genes: ERR1203968.contigs.RAST.CDS.728

33. Phosphatidylglycerol synthase (n-C12:0) (PGSA120), EC 2.7.8.5
   CDP-1,2-didodecanoylglycerol + Glycerol 3-phosphate → CMP + H+ + Phosphatidylglycerophosphate (didodecanoyl, n-C12:0)  (cytoplasm)
   Genes: ERR1203968.contigs.RAST.CDS.2997 or ERR1203968.contigs.RAST.CDS.1789

34. Lysophospholipase L1 (2-acylglycerophosphotidate, n-C12:0) (LPLIPAL1A120), EC 3.1.1.5
   1-acyl-sn-glycerol 3-phosphate(2-) + H2O → laurate + Glycerol 3-phosphate + H+  (cytoplasm)
   Genes: ERR1203968.contigs.RAST.CDS.2256

35. glycerol-3-phosphate acyltransferase (C14:0) (G3PAT140), EC 2.3.1.15
   Glycerol 3-phosphate + Myristoyl-ACP (n-C14:0ACP) → 1-tetradecanoyl-sn-glycerol 3-phosphate + acyl carrier protein  (cytoplasm)
   Genes: ERR1203968.contigs.RAST.CDS.2379 and ERR1203968.contigs.RAST.CDS.2687

36. 1-tetradecanoyl-sn-glycerol 3-phosphate O-acyltransferase (n-C14:0) (AGPAT140), EC 2.3.1.51
   1-tetradecanoyl-sn-glycerol 3-phosphate + Myristoyl-ACP (n-C14:0ACP) → acyl carrier protein + 1,2-ditetradecanoyl-sn-glycerol 3-phosphate  (cytoplasm)
   Genes: ERR1203968.contigs.RAST.CDS.1596 or ERR1203968.contigs.RAST.CDS.682

37. Lysophospholipase L1 (2-acylglycerophosphotidate, n-C14:0) (LPLIPAL1A140), EC 3.1.1.5
   1-tetradecanoyl-sn-glycerol 3-phosphate + H2O → Glycerol 3-phosphate + H+ + tetradecanoate (n-C14:0)  (cytoplasm)
   Genes: ERR1203968.contigs.RAST.CDS.2256

38. glycerol-3-phosphate acyltransferase (C14:1) (G3PAT141), EC 2.3.1.15
   Glycerol 3-phosphate + cis-tetradec-7-enoyl-[acyl-carrier protein] (n-C14:1) → 1-tetradec-7-enoyl-sn-glycerol 3-phosphate + acyl carrier protein  (cytoplasm)
   Genes: ERR1203968.contigs.RAST.CDS.2379 and ERR1203968.contigs.RAST.CDS.2687

39. 1-tetradec-7-enoyl-sn-glycerol 3-phosphate O-acyltransferase (n-C14:1) (AGPAT141), EC 2.3.1.51
   1-tetradec-7-enoyl-sn-glycerol 3-phosphate + cis-tetradec-7-enoyl-[acyl-carrier protein] (n-C14:1) → acyl carrier protein + 1,2-ditetradec-7-enoyl-sn-glycerol 3-phosphate  (cytoplasm)
   Genes: ERR1203968.contigs.RAST.CDS.682 or ERR1203968.contigs.RAST.CDS.1596

40. CDP-diacylglycerol synthetase (n-C14:1) (DASYN141), EC 2.7.7.41
   CTP + H+ + 1,2-ditetradec-7-enoyl-sn-glycerol 3-phosphate → CDP-1,2-ditetradec-7-enoylglycerol + Diphosphate  (cytoplasm)
   Genes: ERR1203968.contigs.RAST.CDS.728

41. Phosphatidylglycerol synthase (n-C14:1) (PGSA141), EC 2.7.8.5
   CDP-1,2-ditetradec-7-enoylglycerol + Glycerol 3-phosphate → CMP + H+ + Phosphatidylglycerophosphate (ditetradec-7-enoyl, n-C14:1)  (cytoplasm)
   Genes: ERR1203968.contigs.RAST.CDS.2997 or ERR1203968.contigs.RAST.CDS.1789

42. Lysophospholipase L1 (2-acylglycerophosphotidate, n-C14:1) (LPLIPAL1A141), EC 3.1.1.5
   1-tetradec-7-enoyl-sn-glycerol 3-phosphate + H2O → Glycerol 3-phosphate + H+ + tetradecenoate (n-C14:1)  (cytoplasm)
   Genes: ERR1203968.contigs.RAST.CDS.2256

43. glycerol-3-phosphate acyltransferase (C16:0) (G3PAT160), EC 2.3.1.15
   Glycerol 3-phosphate + Palmitoyl-ACP (n-C16:0ACP) → 1-hexadecanoyl-sn-glycerol 3-phosphate + acyl carrier protein  (cytoplasm)
   Genes: ERR1203968.contigs.RAST.CDS.2379 and ERR1203968.contigs.RAST.CDS.2687

44. palmitoyl-1-acylglycerol-3-phosphate O-acyltransferase (ACOAAGPAT160), EC 2.3.1.51
   1-hexadecanoyl-sn-glycerol 3-phosphate + Palmitoyl-CoA (n-C16:0CoA) → CoA + 1,2-dihexadecanoyl-sn-glycerol 3-phosphate  (cytoplasm)
   Genes: ERR1203968.contigs.RAST.CDS.682 or ERR1203968.contigs.RAST.CDS.1596

45. CDP-diacylglycerol synthetase (n-C16:0) (DASYN160), EC 2.7.7.41
   CTP + H+ + 1,2-dihexadecanoyl-sn-glycerol 3-phosphate → CDP-1,2-dihexadecanoylglycerol + Diphosphate  (cytoplasm)
   Genes: ERR1203968.contigs.RAST.CDS.728

46. Phosphatidylglycerol synthase (n-C16:0) (PGSA160), EC 2.7.8.5
   CDP-1,2-dihexadecanoylglycerol + Glycerol 3-phosphate → CMP + H+ + Phosphatidylglycerophosphate (dihexadecanoyl, n-C16:0)  (cytoplasm)
   Genes: ERR1203968.contigs.RAST.CDS.2997 or ERR1203968.contigs.RAST.CDS.1789

47. 1-hexadecanoyl-sn-glycerol 3-phosphate O-acyltransferase (n-C16:0) (AGPAT160), EC 2.3.1.51
   1-hexadecanoyl-sn-glycerol 3-phosphate + Palmitoyl-ACP (n-C16:0ACP) → acyl carrier protein + 1,2-dihexadecanoyl-sn-glycerol 3-phosphate  (cytoplasm)
   Genes: ERR1203968.contigs.RAST.CDS.682 or ERR1203968.contigs.RAST.CDS.1596

48. Lysophospholipase L1 (2-acylglycerophosphotidate, n-C16:0) (LPLIPAL1A160), EC 3.1.1.5
   1-hexadecanoyl-sn-glycerol 3-phosphate + H2O → Glycerol 3-phosphate + H+ + Hexadecanoate (n-C16:0)  (cytoplasm)
   Genes: ERR1203968.contigs.RAST.CDS.2256

49. glycerol-3-phosphate acyltransferase (C16:1) (G3PAT161), EC 2.3.1.15
   Glycerol 3-phosphate + cis-hexadec-9-enoyl-[acyl-carrier protein] (n-C16:1) → 1-hexadec-9-enoyl-sn-glycerol 3-phosphate + acyl carrier protein  (cytoplasm)
   Genes: ERR1203968.contigs.RAST.CDS.2687 and ERR1203968.contigs.RAST.CDS.2379

50. 1-hexadec-7-enoyl-sn-glycerol 3-phosphate O-acyltransferase (n-C16:1) (AGPAT161), EC 2.3.1.51
   1-hexadec-9-enoyl-sn-glycerol 3-phosphate + cis-hexadec-9-enoyl-[acyl-carrier protein] (n-C16:1) → acyl carrier protein + 1,2-dihexadec-9-enoyl-sn-glycerol 3-phosphate  (cytoplasm)
   Genes: ERR1203968.contigs.RAST.CDS.1596 or ERR1203968.contigs.RAST.CDS.682

51. CDP-diacylglycerol synthetase (n-C16:1) (DASYN161), EC 2.7.7.41
   CTP + H+ + 1,2-dihexadec-9-enoyl-sn-glycerol 3-phosphate → CDP-1,2-dihexadec-9-enoylglycerol + Diphosphate  (cytoplasm)
   Genes: ERR1203968.contigs.RAST.CDS.728

52. Phosphatidylglycerol synthase (n-C16:1) (PGSA161), EC 2.7.8.5
   CDP-1,2-dihexadec-9-enoylglycerol + Glycerol 3-phosphate → CMP + H+ + Phosphatidylglycerophosphate (dihexadec-9-enoyl, n-C16:1)  (cytoplasm)
   Genes: ERR1203968.contigs.RAST.CDS.2997 or ERR1203968.contigs.RAST.CDS.1789

53. Lysophospholipase L1 (2-acylglycerophosphotidate, n-C16:1) (LPLIPAL1A161), EC 3.1.1.5
   1-hexadec-9-enoyl-sn-glycerol 3-phosphate + H2O → Glycerol 3-phosphate + H+ + Hexadecenoate (n-C16:1)  (cytoplasm)
   Genes: ERR1203968.contigs.RAST.CDS.2256

54. glycerol-3-phosphate acyltransferase (C18:0) (G3PAT180), EC 2.3.1.15
   Glycerol 3-phosphate + Octadecanoyl-ACP (n-C18:0ACP) → 1-octadecanoyl-sn-glycerol 3-phosphate + acyl carrier protein  (cytoplasm)
   Genes: ERR1203968.contigs.RAST.CDS.2687 and ERR1203968.contigs.RAST.CDS.2379

55. 1-octadecanoyl-sn-glycerol 3-phosphate O-acyltransferase (n-C18:0) (AGPAT180), EC 2.3.1.51
   1-octadecanoyl-sn-glycerol 3-phosphate + Octadecanoyl-ACP (n-C18:0ACP) → acyl carrier protein + 1,2-dioctadecanoyl-sn-glycerol 3-phosphate  (cytoplasm)
   Genes: ERR1203968.contigs.RAST.CDS.1596 or ERR1203968.contigs.RAST.CDS.682

56. Lysophospholipase L1 (2-acylglycerophosphotidate, n-C18:0) (LPLIPAL1A180), EC 3.1.1.5
   1-octadecanoyl-sn-glycerol 3-phosphate + H2O → Glycerol 3-phosphate + H+ + octadecanoate (n-C18:0)  (cytoplasm)
   Genes: ERR1203968.contigs.RAST.CDS.2256

57. glycerol-3-phosphate acyltransferase (C18:1) (G3PAT181), EC 2.3.1.15
   Glycerol 3-phosphate + cis-octadec-11-enoyl-[acyl-carrier protein] (n-C18:1) → 1-octadec-11-enoyl-sn-glycerol 3-phosphate + acyl carrier protein  (cytoplasm)
   Genes: ERR1203968.contigs.RAST.CDS.2379 and ERR1203968.contigs.RAST.CDS.2687

58. 1-octadec-7-enoyl-sn-glycerol 3-phosphate O-acyltransferase (n-C18:1) (AGPAT181), EC 2.3.1.51
   1-octadec-11-enoyl-sn-glycerol 3-phosphate + cis-octadec-11-enoyl-[acyl-carrier protein] (n-C18:1) → acyl carrier protein + 1,2-dioctadec-11-enoyl-sn-glycerol 3-phosphate  (cytoplasm)
   Genes: ERR1203968.contigs.RAST.CDS.682 or ERR1203968.contigs.RAST.CDS.1596

59. CDP-diacylglycerol synthetase (n-C18:1) (DASYN181), EC 2.7.7.41
   CTP + H+ + 1,2-dioctadec-11-enoyl-sn-glycerol 3-phosphate → CDP-1,2-dioctadec-11-enoylglycerol + Diphosphate  (cytoplasm)
   Genes: ERR1203968.contigs.RAST.CDS.728

60. Phosphatidylglycerol synthase (n-C18:1) (PGSA181), EC 2.7.8.5
   CDP-1,2-dioctadec-11-enoylglycerol + Glycerol 3-phosphate → CMP + H+ + Phosphatidylglycerophosphate (dioctadec-11-enoyl, n-C18:1)  (cytoplasm)
   Genes: ERR1203968.contigs.RAST.CDS.2997 or ERR1203968.contigs.RAST.CDS.1789

61. Lysophospholipase L1 (2-acylglycerophosphotidate, n-C18:1) (LPLIPAL1A181), EC 3.1.1.5
   1-octadec-11-enoyl-sn-glycerol 3-phosphate + H2O → Glycerol 3-phosphate + H+ + octadecenoate (n-C18:1)  (cytoplasm)
   Genes: ERR1203968.contigs.RAST.CDS.2256

62. anteisopentadecanoyl-glycerol-3-phosphate O-acyltransferase (G3PATAI15), EC 2.3.1.15
   fa4coa,Anteiso-C15:0 CoA Anteisopentadecanoyl-CoA + Glycerol 3-phosphate + H+ → 1-anteisopentadecanoyl-sn-glycerol 3-phosphate (12-methyl-tetradecanoyl, anteiso-C15) + CoA  (cytoplasm)
   Genes: ERR1203968.contigs.RAST.CDS.2379 and ERR1203968.contigs.RAST.CDS.2687

63. anteisopentadecanoyl-1-acylglycerol-3-phosphate O-acyltransferase (ACOAAGPATAI15), EC 2.3.1.51
   1-anteisopentadecanoyl-sn-glycerol 3-phosphate (12-methyl-tetradecanoyl, anteiso-C15) + fa4coa,Anteiso-C15:0 CoA Anteisopentadecanoyl-CoA → CoA + H+ + 1,2-dianteisopentadecanoyl-sn-glycerol 3-phosphate (12-methyl-tetradecanoyl, anteiso-C15)  (cytoplasm)
   Genes: ERR1203968.contigs.RAST.CDS.682 or ERR1203968.contigs.RAST.CDS.1596

64. anteisopentadecanoyl-phosphatidate cytidylyltransferase (DASYNAI15), EC 2.7.7.41
   CTP + H+ + 1,2-dianteisopentadecanoyl-sn-glycerol 3-phosphate (12-methyl-tetradecanoyl, anteiso-C15) → CDP-1,2-dianteisopentadecanoylglycerol (12-methyl-tetradecanoyl, anteiso-C15) + Diphosphate  (cytoplasm)
   Genes: ERR1203968.contigs.RAST.CDS.728

65. anteisopentadecanoyl-CDPdiacylglycerolsn-glycerol-3-phosphate 3-phosphatidyltransferase (PGSAAI15), EC 2.7.8.5
   CDP-1,2-dianteisopentadecanoylglycerol (12-methyl-tetradecanoyl, anteiso-C15) + Glycerol 3-phosphate → CMP + H+ + Phosphatidylglycerophosphate (12-methyl-tetradecanoyl, anteiso-C15)  (cytoplasm)
   Genes: ERR1203968.contigs.RAST.CDS.1789 or ERR1203968.contigs.RAST.CDS.2997

66. anteisoheptadecanoyl-glycerol-3-phosphate O-acyltransferase (G3PATAI17), EC 2.3.1.15
   fa12coa,Anteiso-C17:0 CoA Anteisoheptadecanoyl-CoA + Glycerol 3-phosphate → 1-anteisoheptadecanoyl-sn-glycerol 3-phosphate (14-methyl-hexadecanoyl, anteiso-C17) + CoA  (cytoplasm)
   Genes: ERR1203968.contigs.RAST.CDS.2687 and ERR1203968.contigs.RAST.CDS.2379

67. anteisoheptadecanoyl-1-acylglycerol-3-phosphate O-acyltransferase (ACOAAGPATAI17), EC 2.3.1.51
   1-anteisoheptadecanoyl-sn-glycerol 3-phosphate (14-methyl-hexadecanoyl, anteiso-C17) + fa12coa,Anteiso-C17:0 CoA Anteisoheptadecanoyl-CoA → CoA + 1,2-dianteisoheptadecanoyl-sn-glycerol 3-phosphate (14-methyl-hexadecanoyl, anteiso-C17)  (cytoplasm)
   Genes: ERR1203968.contigs.RAST.CDS.682 or ERR1203968.contigs.RAST.CDS.1596

68. anteisoheptadecanoyl-phosphatidate cytidylyltransferase (DASYNAI17), EC 2.7.7.41
   CTP + H+ + 1,2-dianteisoheptadecanoyl-sn-glycerol 3-phosphate (14-methyl-hexadecanoyl, anteiso-C17) → CDP-1,2-dianteisoheptadecanoylglycerol (14-methyl-hexadecanoyl, anteiso-C17) + Diphosphate  (cytoplasm)
   Genes: ERR1203968.contigs.RAST.CDS.728

69. anteisoheptadecanoyl-CDPdiacylglycerolsn-glycerol-3-phosphate 3-phosphatidyltransferase (PGSAAI17), EC 2.7.8.5
   CDP-1,2-dianteisoheptadecanoylglycerol (14-methyl-hexadecanoyl, anteiso-C17) + Glycerol 3-phosphate → CMP + H+ + Phosphatidylglycerophosphate (14-methyl-hexadecanoyl, anteiso-C17)  (cytoplasm)
   Genes: ERR1203968.contigs.RAST.CDS.2997 or ERR1203968.contigs.RAST.CDS.1789

70. anteisoheptadecanoyl-Phosphatidylglycerophosphate phosphohydrolase (PGPPAI17), EC 3.1.3.27
   H2O + Phosphatidylglycerophosphate (14-methyl-hexadecanoyl, anteiso-C17) → Phosphatidylglycerol (14-methyl-hexadecanoyl, anteiso-C17) + phosphate  (cytoplasm)

71. anteisoheptadecanoyl-CDPdiacylglycerol-serine O-phosphatidyltransferase (PSSAAI17), EC 2.7.8.8
   CDP-1,2-dianteisoheptadecanoylglycerol (14-methyl-hexadecanoyl, anteiso-C17) + L-serine → CMP + H+ + Phosphatidylserine (14-methyl-hexadecanoyl, anteiso-C17)  (cytoplasm)

72. anteisoheptadecanoyl-phosphatidylserine decarboxylase (PSDAI17), EC 4.1.1.65
   H+ + Phosphatidylserine (14-methyl-hexadecanoyl, anteiso-C17) → CO2 + Phosphatidylethanolamine (14-methyl-hexadecanoyl, anteiso-C17)  (cytoplasm)

73. isotetradecanoyl-glycerol-3-phosphate O-acyltransferase (G3PATI14), EC 2.3.1.15
   Glycerol 3-phosphate + H+ + fa1coa,Iso-C14:0 CoA Isotetradecanoyl-CoA → 1-isotetradecanoyl-sn-glycerol 3-phosphate (12-methyl-tridecanoyl, iso-C14) + CoA  (cytoplasm)
   Genes: ERR1203968.contigs.RAST.CDS.2379 and ERR1203968.contigs.RAST.CDS.2687

74. isotetradecanoyl-1-acylglycerol-3-phosphate O-acyltransferase (ACOAAGPATI14), EC 2.3.1.51
   1-isotetradecanoyl-sn-glycerol 3-phosphate (12-methyl-tridecanoyl, iso-C14) + fa1coa,Iso-C14:0 CoA Isotetradecanoyl-CoA → CoA + H+ + 1,2-diisotetradecanoyl-sn-glycerol 3-phosphate (12-methyl-tridecanoyl, iso-C14)  (cytoplasm)
   Genes: ERR1203968.contigs.RAST.CDS.682 or ERR1203968.contigs.RAST.CDS.1596

75. isotetradecanoyl-phosphatidate cytidylyltransferase (DASYNI14), EC 2.7.7.41
   CTP + H+ + 1,2-diisotetradecanoyl-sn-glycerol 3-phosphate (12-methyl-tridecanoyl, iso-C14) → CDP-1,2-diisotetradecanoylglycerol (12-methyl-tridecanoyl, iso-C14) + Diphosphate  (cytoplasm)
   Genes: ERR1203968.contigs.RAST.CDS.728

76. isotetradecanoyl-CDPdiacylglycerolsn-glycerol-3-phosphate 3-phosphatidyltransferase (PGSAI14), EC 2.7.8.5
   CDP-1,2-diisotetradecanoylglycerol (12-methyl-tridecanoyl, iso-C14) + Glycerol 3-phosphate → CMP + H+ + Phosphatidylglycerophosphate (12-methyltridecanoyl, iso-C14)  (cytoplasm)
   Genes: ERR1203968.contigs.RAST.CDS.1789 or ERR1203968.contigs.RAST.CDS.2997

77. isopentadecanoyl-glycerol-3-phosphate O-acyltransferase (G3PATI15), EC 2.3.1.15
   Glycerol 3-phosphate + H+ + fa3coa,Iso-C15:0 CoA Isopentadecanoyl-CoA → 1-isopentadecanoyl-sn-glycerol 3-phosphate (13-methyl-tetradecanoyl, iso-C15) + CoA  (cytoplasm)
   Genes: ERR1203968.contigs.RAST.CDS.2379 and ERR1203968.contigs.RAST.CDS.2687

78. isopentadecanoyl-1-acylglycerol-3-phosphate O-acyltransferase (ACOAAGPATI15), EC 2.3.1.51
   1-isopentadecanoyl-sn-glycerol 3-phosphate (13-methyl-tetradecanoyl, iso-C15) + fa3coa,Iso-C15:0 CoA Isopentadecanoyl-CoA → CoA + H+ + 1,2-diisopentadecanoyl-sn-glycerol 3-phosphate (13-methyl-tetradecanoyl, iso-C15)  (cytoplasm)
   Genes: ERR1203968.contigs.RAST.CDS.1596 or ERR1203968.contigs.RAST.CDS.682

79. isopentadecanoyl-phosphatidate cytidylyltransferase (DASYNI15), EC 2.7.7.41
   CTP + H+ + 1,2-diisopentadecanoyl-sn-glycerol 3-phosphate (13-methyl-tetradecanoyl, iso-C15) → CDP-1,2-diisopentadecanoylglycerol (13-methyl-tetradecanoyl, iso-C15) + Diphosphate  (cytoplasm)
   Genes: ERR1203968.contigs.RAST.CDS.728

80. isopentadecanoyl-CDPdiacylglycerolsn-glycerol-3-phosphate 3-phosphatidyltransferase (PGSAI15), EC 2.7.8.5
   CDP-1,2-diisopentadecanoylglycerol (13-methyl-tetradecanoyl, iso-C15) + Glycerol 3-phosphate → CMP + H+ + Phosphatidylglycerophosphate (13-methyltetradecanoyl, iso-C15)  (cytoplasm)
   Genes: ERR1203968.contigs.RAST.CDS.1789 or ERR1203968.contigs.RAST.CDS.2997

81. isohexadecanoyl-glycerol-3-phosphate O-acyltransferase (G3PATI16), EC 2.3.1.15
   Glycerol 3-phosphate + H+ + fa6coa,Iso-C16:0 CoA Isohexadecanoyl-CoA → 1-isohexadecanoyl-sn-glycerol 3-phosphate (14-methyl-pentadecanoyl, iso-C16) + CoA  (cytoplasm)
   Genes: ERR1203968.contigs.RAST.CDS.2379 and ERR1203968.contigs.RAST.CDS.2687

82. isohexadecanoyl-1-acylglycerol-3-phosphate O-acyltransferase (ACOAAGPATI16), EC 2.3.1.51
   1-isohexadecanoyl-sn-glycerol 3-phosphate (14-methyl-pentadecanoyl, iso-C16) + fa6coa,Iso-C16:0 CoA Isohexadecanoyl-CoA → CoA + H+ + 1,2-diisohexadecanoyl-sn-glycerol 3-phosphate (14-methyl-pentadecanoyl, iso-C16)  (cytoplasm)
   Genes: ERR1203968.contigs.RAST.CDS.1596 or ERR1203968.contigs.RAST.CDS.682

83. isohexadecanoyl-phosphatidate cytidylyltransferase (DASYNI16), EC 2.7.7.41
   CTP + H+ + 1,2-diisohexadecanoyl-sn-glycerol 3-phosphate (14-methyl-pentadecanoyl, iso-C16) → CDP-1,2-diisohexadecanoylglycerol (14-methyl-pentadecanoyl, iso-C16) + Diphosphate  (cytoplasm)
   Genes: ERR1203968.contigs.RAST.CDS.728

84. isohexadecanoyl-CDPdiacylglycerolsn-glycerol-3-phosphate 3-phosphatidyltransferase (PGSAI16), EC 2.7.8.5
   CDP-1,2-diisohexadecanoylglycerol (14-methyl-pentadecanoyl, iso-C16) + Glycerol 3-phosphate → CMP + H+ + Phosphatidylglycerophosphate (14-methylpentadecanoyl, iso-C16)  (cytoplasm)
   Genes: ERR1203968.contigs.RAST.CDS.2997 or ERR1203968.contigs.RAST.CDS.1789

85. isoheptadecanoyl-glycerol-3-phosphate O-acyltransferase (G3PATI17), EC 2.3.1.15
   Glycerol 3-phosphate + fa11coa, Iso-C17:0 CoA Isoheptadecanoyl-CoA → 1-isoheptadecanoyl-sn-glycerol 3-phosphate (15-methyl-hexadecanoyl, iso-C17) + CoA  (cytoplasm)
   Genes: ERR1203968.contigs.RAST.CDS.2687 and ERR1203968.contigs.RAST.CDS.2379

86. isoheptadecanoyl-1-acylglycerol-3-phosphate O-acyltransferase (ACOAAGPATI17), EC 2.3.1.51
   1-isoheptadecanoyl-sn-glycerol 3-phosphate (15-methyl-hexadecanoyl, iso-C17) + fa11coa, Iso-C17:0 CoA Isoheptadecanoyl-CoA → CoA + 1,2-diisoheptadecanoyl-sn-glycerol 3-phosphate (15-methyl-hexadecanoyl, iso-C17)  (cytoplasm)
   Genes: ERR1203968.contigs.RAST.CDS.1596 or ERR1203968.contigs.RAST.CDS.682

87. isoheptadecanoyl-phosphatidate cytidylyltransferase (DASYNI17), EC 2.7.7.41
   CTP + H+ + 1,2-diisoheptadecanoyl-sn-glycerol 3-phosphate (15-methyl-hexadecanoyl, iso-C17) → CDP-1,2-diisoheptadecanoylglycerol (15-methyl-hexadecanoyl, iso-C17) + Diphosphate  (cytoplasm)
   Genes: ERR1203968.contigs.RAST.CDS.728

88. isoheptadecanoyl-CDPdiacylglycerolsn-glycerol-3-phosphate 3-phosphatidyltransferase (PGSAI17), EC 2.7.8.5
   CDP-1,2-diisoheptadecanoylglycerol (15-methyl-hexadecanoyl, iso-C17) + Glycerol 3-phosphate → CMP + H+ + Phosphatidylglycerophosphate (15-methyl-hexadecanoyl, iso-C17)  (cytoplasm)
   Genes: ERR1203968.contigs.RAST.CDS.2997 or ERR1203968.contigs.RAST.CDS.1789

89. isoheptadecanoyl-Phosphatidylglycerophosphate phosphohydrolase (PGPPI17), EC 3.1.3.27
   H2O + Phosphatidylglycerophosphate (15-methyl-hexadecanoyl, iso-C17) → Phosphatidylglycerol (15-methyl-hexadecanoyl, iso-C17) + phosphate  (cytoplasm)

90. isoheptadecanoyl-CDPdiacylglycerol-serine O-phosphatidyltransferase (PSSAI17), EC 2.7.8.8
   CDP-1,2-diisoheptadecanoylglycerol (15-methyl-hexadecanoyl, iso-C17) + L-serine → CMP + H+ + Phosphatidylserine (15-methyl-hexadecanoyl, iso-C17)  (cytoplasm)

91. isoheptadecanoyl-phosphatidylserine decarboxylase (PSDI17), EC 4.1.1.65
   H+ + Phosphatidylserine (15-methyl-hexadecanoyl, iso-C17) → CO2 + Phosphatidylethanolamine (15-methyl-hexadecanoyl, iso-C17)  (cytoplasm)

92. glycerol-3-phosphate cytidylyltransferase (G3PCT), EC 2.7.7.39
   CTP + Glycerol 3-phosphate + H+ → CDPglycerol + Diphosphate  (cytoplasm)

93. Glycerol-3-Phosphate Dehydrogenase (NAD) (G3PD1), EC 1.1.1.94
   Glycerol 3-phosphate + NAD+ ⇌ Dihydroxyacetone phosphate + H+ + NADH  (cytoplasm)
   Genes: ERR1203968.contigs.RAST.CDS.2380

94. glycerol-3-phosphate dehydrogenase (NADP) (G3PD2), EC 1.1.1.94
   Glycerol 3-phosphate + NADP+ → Dihydroxyacetone phosphate + H+ + NADPH  (cytoplasm)
   Genes: ERR1203968.contigs.RAST.CDS.2380

95. Phosphatidylserine syntase (n-C18:0) (PSSA180), EC 2.7.8.8
   CDP-1,2-dioctadecanoylglycerol + L-serine → CMP + H+ + phosphatidylserine (dioctadecanoyl, n-C18:0)  (cytoplasm)

96. Phosphatidylserine decarboxylase (n-C18:0) (PSD180), EC 4.1.1.65
   H+ + phosphatidylserine (dioctadecanoyl, n-C18:0) → CO2 + phosphatidylethanolamine (dioctadecanoyl, n-C18:0)  (cytoplasm)

97. dihydroxyacetone kinase (DHAK), EC 2.7.1.29
   ATP + glycerone → ADP + Dihydroxyacetone phosphate + H+  (cytoplasm)
   Genes: ERR1203968.contigs.RAST.CDS.2033

98. Glycerophosphodiester Phosphodiesterase (Glycerophosphocholine) (GPDDA1), EC 3.1.4.2, 3.1.4.46
   sn-Glycero-3-phosphocholine + H2O → Choline + Glycerol 3-phosphate + H+  (cytoplasm)
   Genes: ERR1203968.contigs.RAST.CDS.1406

99. Lysophospholipase L1 (2-acylglycerophosphoethanolamine, n-C12:0) (LPLIPAL1E120), EC 3.1.1.5
   1-Acyl-sn-glycero-3-phosphoethanolamine (n-C12:0) + H2O → laurate + sn-Glycero-3-phosphoethanolamine + H+  (cytoplasm)
   Genes: ERR1203968.contigs.RAST.CDS.2256

100. Glycerophosphodiester phosphodiesterase (Glycerophosphoethanolamine) (GPDDA2), EC 3.1.4.46
   sn-Glycero-3-phosphoethanolamine + H2O → Ethanolamine + Glycerol 3-phosphate + H+  (cytoplasm)
   Genes: ERR1203968.contigs.RAST.CDS.1406

101. Lysophospholipase L1 (2-acylglycerophosphoethanolamine, n-C14:0) (LPLIPAL1E140), EC 3.1.1.5
   1-Acyl-sn-glycero-3-phosphoethanolamine (n-C14:0) + H2O → sn-Glycero-3-phosphoethanolamine + H+ + tetradecanoate (n-C14:0)  (cytoplasm)
   Genes: ERR1203968.contigs.RAST.CDS.2256

102. Lysophospholipase L1 (2-acylglycerophosphoethanolamine, n-C14:1) (LPLIPAL1E141), EC 3.1.1.5
   1-Acyl-sn-glycero-3-phosphoethanolamine (n-C14:1) + H2O → sn-Glycero-3-phosphoethanolamine + H+ + tetradecenoate (n-C14:1)  (cytoplasm)
   Genes: ERR1203968.contigs.RAST.CDS.2256

103. Lysophospholipase L1 (2-acylglycerophosphoethanolamine, n-C16:0) (LPLIPAL1E160), EC 3.1.1.5
   1-Acyl-sn-glycero-3-phosphoethanolamine (n-C16:0) + H2O → sn-Glycero-3-phosphoethanolamine + H+ + Hexadecanoate (n-C16:0)  (cytoplasm)
   Genes: ERR1203968.contigs.RAST.CDS.2256

104. Lysophospholipase L1 (2-acylglycerophosphoethanolamine, n-C16:1) (LPLIPAL1E161), EC 3.1.1.5
   1-Acyl-sn-glycero-3-phosphoethanolamine (n-C16:1) + H2O → sn-Glycero-3-phosphoethanolamine + H+ + Hexadecenoate (n-C16:1)  (cytoplasm)
   Genes: ERR1203968.contigs.RAST.CDS.2256

105. Lysophospholipase L1 (2-acylglycerophosphoethanolamine, n-C18:0) (LPLIPAL1E180), EC 3.1.1.5
   1-Acyl-sn-glycero-3-phosphoethanolamine (n-C18:0) + H2O → sn-Glycero-3-phosphoethanolamine + H+ + octadecanoate (n-C18:0)  (cytoplasm)
   Genes: ERR1203968.contigs.RAST.CDS.2256

106. Lysophospholipase L1 (2-acylglycerophosphoethanolamine, n-C18:1) (LPLIPAL1E181), EC 3.1.1.5
   1-Acyl-sn-glycero-3-phosphoethanolamine (n-C18:1) + H2O → sn-Glycero-3-phosphoethanolamine + H+ + octadecenoate (n-C18:1)  (cytoplasm)
   Genes: ERR1203968.contigs.RAST.CDS.2256

107. Lysophospholipase L1 (2-acylglycerophosphoglycerol, n-C12:0) (LPLIPAL1G120), EC 3.1.1.5
   1-Acyl-sn-glycero-3-phosphoglycerol (n-C12:0) + H2O → laurate + Glycerophosphoglycerol + H+  (cytoplasm)
   Genes: ERR1203968.contigs.RAST.CDS.2256

108. Glycerophosphodiester phosphodiesterase (Glycerophosphoglycerol) (GPDDA4), EC 3.1.4.46
   Glycerophosphoglycerol + H2O → Glycerol 3-phosphate + Glycerol + H+  (cytoplasm)
   Genes: ERR1203968.contigs.RAST.CDS.1406

109. Lysophospholipase L1 (2-acylglycerophosphoglycerol, n-C14:0) (LPLIPAL1G140), EC 3.1.1.5
   1-Acyl-sn-glycero-3-phosphoglycerol (n-C14:0) + H2O → Glycerophosphoglycerol + H+ + tetradecanoate (n-C14:0)  (cytoplasm)
   Genes: ERR1203968.contigs.RAST.CDS.2256

110. Lysophospholipase L1 (2-acylglycerophosphoglycerol, n-C14:1) (LPLIPAL1G141), EC 3.1.1.5
   1-Acyl-sn-glycero-3-phosphoglycerol (n-C14:1) + H2O → Glycerophosphoglycerol + H+ + tetradecenoate (n-C14:1)  (cytoplasm)
   Genes: ERR1203968.contigs.RAST.CDS.2256

111. Lysophospholipase L1 (2-acylglycerophosphoglycerol, n-C16:0) (LPLIPAL1G160), EC 3.1.1.5
   1-Acyl-sn-glycero-3-phosphoglycerol (n-C16:0) + H2O → Glycerophosphoglycerol + H+ + Hexadecanoate (n-C16:0)  (cytoplasm)
   Genes: ERR1203968.contigs.RAST.CDS.2256

112. Lysophospholipase L1 (2-acylglycerophosphoglycerol, n-C16:1) (LPLIPAL1G161), EC 3.1.1.5
   1-Acyl-sn-glycero-3-phosphoglycerol (n-C16:1) + H2O → Glycerophosphoglycerol + H+ + Hexadecenoate (n-C16:1)  (cytoplasm)
   Genes: ERR1203968.contigs.RAST.CDS.2256

113. Lysophospholipase L1 (2-acylglycerophosphoglycerol, n-C18:0) (LPLIPAL1G180), EC 3.1.1.5
   1-Acyl-sn-glycero-3-phosphoglycerol (n-C18:0) + H2O → Glycerophosphoglycerol + H+ + octadecanoate (n-C18:0)  (cytoplasm)
   Genes: ERR1203968.contigs.RAST.CDS.2256

114. Lysophospholipase L1 (2-acylglycerophosphoglycerol, n-C18:1) (LPLIPAL1G181), EC 3.1.1.5
   1-Acyl-sn-glycero-3-phosphoglycerol (n-C18:1) + H2O → Glycerophosphoglycerol + H+ + octadecenoate (n-C18:1)  (cytoplasm)
   Genes: ERR1203968.contigs.RAST.CDS.2256

115. Lysophospholipase L2 (2-acylglycerophosphotidate, n-C12:0) (LPLIPAL2A120), EC 3.1.1.5
   2-dodecanoyl-sn-glycerol 3-phosphate + H2O → laurate + Glycerol 3-phosphate + 2 H+  (cytoplasm)
   Genes: ERR1203968.contigs.RAST.CDS.2256

116. Lysophospholipase L2 (2-acylglycerophosphotidate, n-C14:0) (LPLIPAL2A140), EC 3.1.1.5
   2-tetradecanoyl-sn-glycerol 3-phosphate + H2O → Glycerol 3-phosphate + 2 H+ + tetradecanoate (n-C14:0)  (cytoplasm)
   Genes: ERR1203968.contigs.RAST.CDS.2256

117. Lysophospholipase L2 (2-acylglycerophosphotidate, n-C14:1) (LPLIPAL2A141), EC 3.1.1.5
   2-tetradec-7-enoyl-sn-glycerol 3-phosphate + H2O → Glycerol 3-phosphate + 2 H+ + tetradecenoate (n-C14:1)  (cytoplasm)
   Genes: ERR1203968.contigs.RAST.CDS.2256

118. Lysophospholipase L2 (2-acylglycerophosphotidate, n-C16:0) (LPLIPAL2A160), EC 3.1.1.5
   2-hexadecanoyl-sn-glycerol 3-phosphate + H2O → Glycerol 3-phosphate + 2 H+ + Hexadecanoate (n-C16:0)  (cytoplasm)
   Genes: ERR1203968.contigs.RAST.CDS.2256

119. Lysophospholipase L2 (2-acylglycerophosphotidate, n-C16:1) (LPLIPAL2A161), EC 3.1.1.5
   2-hexadec-9-enoyl-sn-glycerol 3-phosphate + H2O → Glycerol 3-phosphate + 2 H+ + Hexadecenoate (n-C16:1)  (cytoplasm)
   Genes: ERR1203968.contigs.RAST.CDS.2256

120. Lysophospholipase L2 (2-acylglycerophosphotidate, n-C18:0) (LPLIPAL2A180), EC 3.1.1.5
   2-octadecanoyl-sn-glycerol 3-phosphate + H2O → Glycerol 3-phosphate + 2 H+ + octadecanoate (n-C18:0)  (cytoplasm)
   Genes: ERR1203968.contigs.RAST.CDS.2256

121. Lysophospholipase L2 (2-acylglycerophosphotidate, n-C18:1) (LPLIPAL2A181), EC 3.1.1.5
   2-octadec-11-enoyl-sn-glycerol 3-phosphate + H2O → Glycerol 3-phosphate + 2 H+ + octadecenoate (n-C18:1)  (cytoplasm)
   Genes: ERR1203968.contigs.RAST.CDS.2256

122. Lysophospholipase L2 (2-acylglycerophosphoethanolamine, n-C12:0) (LPLIPAL2E120), EC 3.1.1.5
   2-Acyl-sn-glycero-3-phosphoethanolamine (n-C12:0) + H2O → laurate + sn-Glycero-3-phosphoethanolamine + H+  (cytoplasm)
   Genes: ERR1203968.contigs.RAST.CDS.2256

123. Lysophospholipase L2 (2-acylglycerophosphoethanolamine, n-C14:0) (LPLIPAL2E140), EC 3.1.1.5
   2-Acyl-sn-glycero-3-phosphoethanolamine (n-C14:0) + H2O → sn-Glycero-3-phosphoethanolamine + H+ + tetradecanoate (n-C14:0)  (cytoplasm)
   Genes: ERR1203968.contigs.RAST.CDS.2256

124. Lysophospholipase L2 (2-acylglycerophosphoethanolamine, n-C14:1) (LPLIPAL2E141), EC 3.1.1.5
   2-Acyl-sn-glycero-3-phosphoethanolamine (n-C14:1) + H2O → sn-Glycero-3-phosphoethanolamine + H+ + tetradecenoate (n-C14:1)  (cytoplasm)
   Genes: ERR1203968.contigs.RAST.CDS.2256

125. Lysophospholipase L2 (2-acylglycerophosphoethanolamine, n-C16:0) (LPLIPAL2E160), EC 3.1.1.5
   2-Acyl-sn-glycero-3-phosphoethanolamine (n-C16:0) + H2O → sn-Glycero-3-phosphoethanolamine + H+ + Hexadecanoate (n-C16:0)  (cytoplasm)
   Genes: ERR1203968.contigs.RAST.CDS.2256

126. Lysophospholipase L2 (2-acylglycerophosphoethanolamine, n-C16:1) (LPLIPAL2E161), EC 3.1.1.5
   2-Acyl-sn-glycero-3-phosphoethanolamine (n-C16:1) + H2O → sn-Glycero-3-phosphoethanolamine + H+ + Hexadecenoate (n-C16:1)  (cytoplasm)
   Genes: ERR1203968.contigs.RAST.CDS.2256

127. Lysophospholipase L2 (2-acylglycerophosphoethanolamine, n-C18:0) (LPLIPAL2E180), EC 3.1.1.5
   2-Acyl-sn-glycero-3-phosphoethanolamine (n-C18:0) + H2O → sn-Glycero-3-phosphoethanolamine + H+ + octadecanoate (n-C18:0)  (cytoplasm)
   Genes: ERR1203968.contigs.RAST.CDS.2256

128. Lysophospholipase L2 (2-acylglycerophosphoethanolamine, n-C18:1) (LPLIPAL2E181), EC 3.1.1.5
   2-Acyl-sn-glycero-3-phosphoethanolamine (n-C18:1) + H2O → sn-Glycero-3-phosphoethanolamine + H+ + octadecenoate (n-C18:1)  (cytoplasm)
   Genes: ERR1203968.contigs.RAST.CDS.2256

129. Lysophospholipase L2 (2-acylglycerophosphoglycerol, n-C12:0) (LPLIPAL2G120), EC 3.1.1.5
   2-Acyl-sn-glycero-3-phosphoglycerol (n-C12:0) + H2O → laurate + Glycerophosphoglycerol + H+  (cytoplasm)
   Genes: ERR1203968.contigs.RAST.CDS.2256

130. Lysophospholipase L2 (2-acylglycerophosphoglycerol, n-C14:0) (LPLIPAL2G140), EC 3.1.1.5
   2-Acyl-sn-glycero-3-phosphoglycerol (n-C14:0) + H2O → Glycerophosphoglycerol + H+ + tetradecanoate (n-C14:0)  (cytoplasm)
   Genes: ERR1203968.contigs.RAST.CDS.2256

131. Lysophospholipase L2 (2-acylglycerophosphoglycerol, n-C14:1) (LPLIPAL2G141), EC 3.1.1.5
   2-Acyl-sn-glycero-3-phosphoglycerol (n-C14:1) + H2O → Glycerophosphoglycerol + H+ + tetradecenoate (n-C14:1)  (cytoplasm)
   Genes: ERR1203968.contigs.RAST.CDS.2256

132. Lysophospholipase L2 (2-acylglycerophosphoglycerol, n-C16:0) (LPLIPAL2G160), EC 3.1.1.5
   2-Acyl-sn-glycero-3-phosphoglycerol (n-C16:0) + H2O → Glycerophosphoglycerol + H+ + Hexadecanoate (n-C16:0)  (cytoplasm)
   Genes: ERR1203968.contigs.RAST.CDS.2256

133. Lysophospholipase L2 (2-acylglycerophosphoglycerol, n-C16:1) (LPLIPAL2G161), EC 3.1.1.5
   2-Acyl-sn-glycero-3-phosphoglycerol (n-C16:1) + H2O → Glycerophosphoglycerol + H+ + Hexadecenoate (n-C16:1)  (cytoplasm)
   Genes: ERR1203968.contigs.RAST.CDS.2256

134. Lysophospholipase L2 (2-acylglycerophosphoglycerol, n-C18:0) (LPLIPAL2G180), EC 3.1.1.5
   2-Acyl-sn-glycero-3-phosphoglycerol (n-C18:0) + H2O → Glycerophosphoglycerol + H+ + octadecanoate (n-C18:0)  (cytoplasm)
   Genes: ERR1203968.contigs.RAST.CDS.2256

135. Lysophospholipase L2 (2-acylglycerophosphoglycerol, n-C18:1) (LPLIPAL2G181), EC 3.1.1.5
   2-Acyl-sn-glycero-3-phosphoglycerol (n-C18:1) + H2O → Glycerophosphoglycerol + H+ + octadecenoate (n-C18:1)  (cytoplasm)
   Genes: ERR1203968.contigs.RAST.CDS.2256

Genes: ERR1203968.contigs.RAST.CDS.1817, ERR1203968.contigs.RAST.CDS.1596, ERR1203968.contigs.RAST.CDS.682, ERR1203968.contigs.RAST.CDS.521, ERR1203968.contigs.RAST.CDS.2912, ERR1203968.contigs.RAST.CDS.728, ERR1203968.contigs.RAST.CDS.2033, ERR1203968.contigs.RAST.CDS.2687, ERR1203968.contigs.RAST.CDS.2379, ERR1203968.contigs.RAST.CDS.2380, ERR1203968.contigs.RAST.CDS.807, ERR1203968.contigs.RAST.CDS.1406, ERR1203968.contigs.RAST.CDS.2256, ERR1203968.contigs.RAST.CDS.2997, ERR1203968.contigs.RAST.CDS.1789